Path2Models BMID000000140249: Glycine, serine and threonine metabolism
Organism: Granulicella mallensis (strain ATCC BAA-1857 / DSM 23137 / MP5ACTX8)
26 reactions and 34 genes.
The model assigns no subsystems; reactions are grouped by the KEGG pathway of their KEGG reaction, so a group may be only a fragment of its pathway. Arrows are two-way because the pipeline did not curate directions.

reaction | equation | compartment | EC | gene rule | PMID
MNXR4184_i: 3-Phospho-D-glycerate:NAD+ 2-oxidoreductase | H(+) + NADH(2-) + 3-phospho-hydroxypyruvate ⇌ 3-phospho-D-glycerate + NAD(+) | intracellular | 1.1.1.95 | AciX8_0432 | -
MNXR4195_i: 2-Phospho-D-glycerate 2,3-phosphomutase | 3-phospho-D-glycerate ⇌ 2-phospho-D-glycerate | intracellular | 5.4.2.1, 5.4.2.4 | AciX8_0480 or AciX8_1415 or AciX8_2086 | -
MNXR5057_i: L-threonine:NAD+ oxidoreductase | 2 H(+) + NADH(2-) + L-2-amino-3-oxobutanoate ⇌ L-threonine zwitterion + NAD(+) | intracellular | 1.1.1.103 | AciX8_4283 | -
MNXR3044_i: L-Homoserine:NAD+ oxidoreductase | H(+) + NADH(2-) + L-aspartate 4-semialdehyde ⇌ L-homoserine zwitterion + NAD(+) | intracellular | 1.1.1.3 | AciX8_0725 | -
MNXR3047_i: ATP:L-homoserine O-phosphotransferase | H(+) + O-phosphonato-L-homoserine(2-) + ADP ⇌ ATP + L-homoserine zwitterion | intracellular | 2.7.1.39 | AciX8_2674 | -
MNXR3045_i: L-homoserine:NADP+ oxidoreductase | H(+) + L-aspartate 4-semialdehyde + NADPH ⇌ L-homoserine zwitterion + NADP(+) | intracellular | 1.1.1.3 | AciX8_0725 | -
MNXR832_i: L-Aspartate-4-semialdehyde:NADP+ oxidoreductase (phosphorylating) | H(+) + 4-phosphonato-L-aspartic acid(2-) + NADPH ⇌ L-aspartate 4-semialdehyde + NADP(+) + phosphate | intracellular | 1.2.1.11 | AciX8_3304 or AciX8_3690 | -
MNXR3016_i: D-Glycerate:NADP+ 2-oxidoreductase | H(+) + 3-hydroxypyruvate + NADPH ⇌ D-glycerate + NADP(+) | intracellular | 1.1.1.79, 1.1.1.81, 1.1.1.92 | AciX8_2164 | -
MNXR2769_i: D-Glycerate:NAD+ 2-oxidoreductase | H(+) + NADH(2-) + 3-hydroxypyruvate ⇌ D-glycerate + NAD(+) | intracellular | 1.1.1.26, 1.1.1.29, 1.1.1.79, 1.1.1.81 | AciX8_2164 | -
MNXR2572_i: dihydrolipoylprotein:NAD+ oxidoreductase | H(+) + NADH(2-) + lipoylprotein ⇌ dihydrolipoylprotein + NAD(+) | intracellular | 1.8.1.4 | AciX8_4851 | -
MNXR55550_i: S-aminomethyldihydrolipoylprotein:(6S)-tetrahydrofolate aminomethyltransferase (ammonia-forming) | NH4(+) + dihydrolipoylprotein + (6R)-5,10-methylenetetrahydrofolate ⇌ (6S)-5,6,7,8-tetrahydrofolate + S(8)-aminomethyldihydrolipoylprotein | intracellular | 2.1.2.10 | AciX8_0989 or AciX8_4431 | -
MNXR55549_i: glycine:lipoylprotein oxidoreductase (decarboxylating and acceptor-aminomethylating) | CO(2) + S(8)-aminomethyldihydrolipoylprotein ⇌ glycine + lipoylprotein | intracellular | 1.4.4.2 | AciX8_0985 or AciX8_0987 | -
MNXR5056_i: L-Allothreonine acetaldehyde-lyase | glycine + acetaldehyde ⇌ L-allothreonine zwitterion | intracellular | 4.1.2.48, 4.1.2.49, 4.1.2.5 | AciX8_1632 or AciX8_2340 | -
MNXR2619_i: 5,10-Methylenetetrahydrofolate:glycine hydroxymethyltransferase | (6R)-5,10-methylenetetrahydrofolate + H2O + glycine ⇌ L-serine + (6S)-5,6,7,8-tetrahydrofolate | intracellular | 2.1.2.1 | AciX8_4431 or AciX8_0989 | -
MNXR4812_i: L-serine ammonia-lyase | NH4(+) + pyruvate ⇌ L-serine | intracellular | 4.2.1.13, 4.3.1.15, 4.3.1.17, 4.3.1.19 | AciX8_1191 or AciX8_0075 or AciX8_4250 | -
MNXR58187_i: CDP-diacylglycerol:L-serine 3-phosphatidyltransferase | H(+) + CMP + 3-sn-phosphatidyl-L-serine ⇌ a CDP-diacylglycerol + L-serine | intracellular | 2.7.8.8 | AciX8_3305 | -
MNXR5139_i: L-serine hydro-lyase [adding 1-C-(indol-3-yl)glycerol 3-phosphate; L-tryptophan and glyceraldehyde-3-phosphate-forming] | H2O + D-glyceraldehyde 3-phosphate + L-tryptophan zwitterion ⇌ L-serine + (1S,2R)-1-C-(indol-3-yl)glycerol 3-phosphate(2-) | intracellular | 4.2.1.20 | AciX8_4463 or AciX8_4464 | -
MNXR5465_i: L-Serine:glyoxylate aminotransferase | L-serine + glyoxylate ⇌ glycine + 3-hydroxypyruvate | intracellular | 2.6.1.45 | AciX8_4431 | -
MNXR5055_i: L-threonine acetaldehyde-lyase (glycine-forming) | glycine + acetaldehyde ⇌ L-threonine zwitterion | intracellular | 4.1.2.48, 4.1.2.5 | AciX8_1632 or AciX8_2340 | -
MNXR5058_i: L-threonine ammonia-lyase (2-oxobutanoate-forming) | NH4(+) + 2-oxobutanoate ⇌ L-threonine zwitterion | intracellular | 4.3.1.19 | AciX8_0075 or AciX8_4250 | -
MNXR5064_i: O-phospho-L-homoserine phosphate-lyase (adding water;L-threonine-forming) | O-phosphonato-L-homoserine(2-) + H2O ⇌ L-threonine zwitterion + phosphate | intracellular | 4.2.3.1, 4.2.99.2 | AciX8_2675 or AciX8_3213 or AciX8_3681 | -
MNXR2743_i: Acetyl-CoA:glycine C-acetyltransferase | H(+) + CoA + L-2-amino-3-oxobutanoate ⇌ acetyl-CoA(4-) + glycine | intracellular | 2.3.1.29, 2.3.1.37 | AciX8_2618 or AciX8_4286 | -
MNXR861_i: ATP:L-aspartate 4-phosphotransferase | ATP + L-aspartate(1-) ⇌ 4-phosphonato-L-aspartic acid(2-) + ADP | intracellular | 2.7.2.4 | AciX8_3691 | -
MNXR4811_i: D-serine ammonia-lyase | NH4(+) + pyruvate ⇌ D-serine zwitterion | intracellular | 4.3.1.18 | AciX8_2261 | -
MNXR8729_i: L-2,4-diaminobutanoate carboxy-lyase | H(+) + L-2,4-diazaniumylbutyrate ⇌ CO(2) + propane-1,3-diamine | intracellular | 4.1.1.86 | AciX8_1130 | -
MNXR949_i: Trimethylaminoacetate:L-homosysteine S-methyltransferase | homocysteine zwitterion + betaine ⇌ N,N-dimethylglycine zwitterion + L-methionine zwitterion | intracellular | 2.1.1.5 | AciX8_3232 or AciX8_3233 or AciX8_3395 | -